Aflatoxin biosynthesis in Alcanivorax borkumensis (strain SK2 / ATCC 700651 / DSM 11573)
Subsystem of Path2Models BMID000000140644, a genome-scale metabolic model of Alcanivorax borkumensis (strain SK2 / ATCC 700651 / DSM 11573). It holds 1 reaction and 4 genes.
The model assigns no subsystems; reactions are grouped by the KEGG pathway of their KEGG reaction, so a group may be only a fragment of its pathway. Arrows are two-way because the pipeline did not curate directions.

reaction | equation | compartment | EC | gene rule | PMID
Acetyl-CoA:carbon-dioxide ligase (ADP-forming) | H(+) + malonyl-CoA(5-) + ADP + phosphate <-> acetyl-CoA(4-) + ATP + bicarbonate | intracellular | 6.4.1.2 | ABO_1159 or ABO_1459 or ABO_2009 or ABO_2010 | -

Genes: ABO_1159, ABO_1459, ABO_2009, ABO_2010